BH (cumbof/muODE): lactose and galactose degradation I
Organism: an organism or community that the file does not name
4 reactions and 5 genes.

1. ATP:D-tagatose-6-phosphate 1-phosphotransferase (rxn02314_c0), EC 2.7.1.11
   ATP + D-Tagatose 6-phosphate → H+ + ADP + D-Tagatose 1,6-biphosphate  (cytosol)
   Genes: CP136423_1_1478 or CP136423_1_2987 or CP136423_1_44

2. D-tagatose 1,6-bisphosphate D-glyceraldehyde-3-phosphate-lyase (glycerone-phosphate-forming) (rxn00787_c0), EC 4.1.2.40
   D-Tagatose 1,6-biphosphate ⇌ Glycerone-phosphate + Glyceraldehyde3-phosphate  (cytosol)
   Genes: CP136423_1_1477

3. Lactose 6-phosphate 6-phosphogalactohydrolase (rxn02332_c0), EC 3.2.1.85
   H2O + Lactose-6-phosphate → beta-D-Glucose + 6-Phospho-D-galactose  (cytosol)
   Genes: CP136423_1_3167

4. 6-phospho-beta-galactosidase (rxn10852_c0), EC 3.2.1.85
   H2O + Lactose-6-phosphate → D-Glucose + 6-Phospho-D-galactose  (cytosol)
   Genes: CP136423_1_3167